# Cardiolipin Biosynthesis CL(i-15:0/16:0/16:0/21:0) (PW237641)

Organism: Homo sapiens
Category: Metabolic

## Summary
Cardiolipin (CL) is an important component of the inner mitochondrial membrane where it constitutes about 20% of the total lipid composition. It is essential for the optimal function of numerous enzymes that are involved in mitochondrial energy metabolism (Wikipedia). Cardiolipin biosynthesis occurs mainly in the mitochondria, but there also exists an alternative synthesis route for CDP-diacylglycerol that takes place in the endoplasmic reticulum. This second route may supplement this pathway. All membrane-localized enzymes are coloured dark green in the image. First, dihydroxyacetone phosphate (or glycerone phosphate) from glycolysis is used by the cytosolic enzyme glycerol-3-phosphate dehydrogenase [NAD(+)] to synthesize sn-glycerol 3-phosphate. Second, the mitochondrial outer membrane enzyme glycerol-3-phosphate acyltransferase esterifies an acyl-group to the sn-1 position of sn-glycerol 3-phosphate to form 1-acyl-sn-glycerol 3-phosphate (lysophosphatidic acid or LPA). Third, the enzyme 1-acyl-sn-glycerol-3-phosphate acyltransferase converts LPA into phosphatidic acid (PA or 1,2-diacyl-sn-glycerol 3-phosphate) by esterifying an acyl-group to the sn-2 position of the glycerol backbone. PA is then transferred to the inner mitochondrial membrane to continue cardiolipin synthesis. Fourth, magnesium-dependent phosphatidate cytidylyltransferase catalyzes the conversion of PA into CDP-diacylglycerol. Fifth, CDP-diacylglycerol--glycerol-3-phosphate 3-phosphatidyltransferase synthesizes phosphatidylglycerophosphate (PGP). Sixth, phosphatidylglycerophosphatase and protein-tyrosine phosphatase dephosphorylates PGP to form phosphatidylglycerol (PG). Last, cardiolipin synthase catalyzes the synthesis of cardiolipin by transferring a phosphatidyl group from a second CDP-diacylglycerol to PG. It requires a divalent metal cation cofactor.

## Proteins
Glycerol-3-phosphate dehydrogenase [NAD(+)], cytoplasmic (GPD1, P21695); 1-Acyl-sn-glycerol-3-phosphate acyltransferase epsilon (AGPAT5, Q9NUQ2); Phosphatidate cytidylyltransferase 2 (CDS2, O95674); CDP-diacylglycerol--glycerol-3-phosphate 3-phosphatidyltransferase, mitochondrial (PGS1, Q32NB8); Phosphatidylglycerophosphatase and protein-tyrosine phosphatase 1 (PTPMT1, Q8WUK0); Cardiolipin synthase (CRLS1, Q9UJA2); Glycerol-3-phosphate acyltransferase

## Genes in the diagram
GPAM

## Metabolites
Coenzyme A; Cytidine monophosphate; Cytidine triphosphate; Dihydroxyacetone phosphate; Glycerol 3-phosphate; Hydrogen Ion; Isopentadecanoyl-CoA; LysoPA(i-15:0/0:0); NAD; NADH; PA(i-15:0/16:0); PG(16:0/16:0); Phosphate; Pyrophosphate; Water

## Reactions among these elements
1. Dihydroxyacetone phosphate + NADH => Glycerol 3-phosphate + NAD; catalyst: Glycerol-3-phosphate dehydrogenase [NAD(+)], cytoplasmic (GPD1)
2. Isopentadecanoyl-CoA + Glycerol 3-phosphate => Coenzyme A + LysoPA(i-15:0/0:0); catalyst: Glycerol-3-phosphate acyltransferase

## References
PMID 16678169, PMID 21173190, PMID 22409430, PMID 18238778, PMID 16460752